Bacteroides stercoris ATCC 43183 (cgj-tang/MAMBO_MCMC_run): Inositol phosphate metabolism
Organism: Bacteroides stercoris ATCC 43183
3 reactions and 2 genes.
The model file names no subsystems; reactions are grouped by the subsystem or pathway that their identifiers have in BiGG, VMH, KEGG or MetaCyc, so a group may be only a fragment of its pathway.

1. Myo-inositol-1-phosphate isomerase (MI1PI), EC 5.5.1.4
   1D-myo-inositol 1-phosphate(2-) <-> D-Glucose 6-phosphate  (cytosol)
   Genes: 0000000.0.peg.1527 [g399]

2. myo-inositol 3-phosphatase (MI3PP), EC 3.1.3.25
   Water + 1D-myo-inositol 3-phosphate(2-) -> myo-inositol + hydrogenphosphate  (cytosol)
   Genes: 0000000.0.peg.425 [g400]

3. myo-inositol 4-phosphatase (MI4PP), EC 3.1.3.25
   Water + 1D-myo-inositol 4-phosphate(2-) -> myo-inositol + hydrogenphosphate  (cytosol)
   Genes: 0000000.0.peg.425 [g400]

Genes: 0000000.0.peg.1527, 0000000.0.peg.425